Path2Models BMID000000142176: Butanoate metabolism
Organism: Gardnerella vaginalis (strain HMP9231)
7 reactions and 7 genes.
The model assigns no subsystems; reactions are grouped by the KEGG pathway of their KEGG reaction, so a group may be only a fragment of its pathway. Arrows are two-way because the pipeline did not curate directions.

1. acetyl-CoA:acetoacetyl-CoA C-acetyltransferase (thioester-hydrolysing, carboxymethyl-forming) (MNXR2982_i), EC 2.3.3.10, 4.1.3.5
   H(+) + CoA + (3S)-3-hydroxy-3-methylglutaryl-CoA(5-) <=> acetoacetyl-CoA(4-) + H2O + acetyl-CoA(4-)  (intracellular)
   Genes: HMPREF9231_0430

2. Acetyl-CoA:acetyl-CoA C-acetyltransferase (MNXR341_i), EC 2.3.1.16, 2.3.1.9
   CoA + acetoacetyl-CoA(4-) <=> 2 acetyl-CoA(4-)  (intracellular)
   Genes: HMPREF9231_0432

3. Acetyl-CoA:formate C-acetyltransferase (MNXR4175_i), EC 1.97.1.4, 2.3.1.54
   CoA + pyruvate <=> acetyl-CoA(4-) + formate  (intracellular)
   Genes: HMPREF9231_0919

4. pyruvate:ferredoxin 2-oxidoreductase (CoA-acetylating) (MNXR56605_i), EC 1.2.7.-, 1.2.7.1
   H(+) + CO(2) + reduced ferredoxin + acetyl-CoA(4-) <=> CoA + oxidized ferredoxin + pyruvate  (intracellular)
   Genes: HMPREF9231_0919

5. pyruvate:pyruvate acetaldehydetransferase (decarboxylating) (MNXR392_i), EC 2.2.1.6, 4.1.3.18
   H(+) + 2 pyruvate <=> CO(2) + 2-acetyllactate  (intracellular)
   Genes: HMPREF9231_0674

6. butanal:NAD+ oxidoreductase (CoA-acylating) (MNXR5687_i), EC 1.2.1.10, 1.2.1.57
   H(+) + NADH(2-) + butanoyl-CoA <=> butanal + CoA + NAD(+)  (intracellular)
   Genes: HMPREF9231_0240

7. Succinate:ubiquinone oxidoreductase (MNXR35686_i), EC 1.3.5.1
   succinate(2-) + Ubiquinone <=> Ubiquinol + fumarate(2-)  (intracellular)
   Genes: HMPREF9231_0611 or HMPREF9231_0988